Gut microbiome atlas model msp_0144: Phenylalanine, tyrosine and tryptophan biosynthesis
Organism: [Clostridium] sp. CAG:138 (metagenomic species pangenome msp_0144)
13 reactions.
The model file names no subsystems; reactions are grouped by the subsystem or pathway that their identifiers have in BiGG, VMH, KEGG or MetaCyc, so a group may be only a fragment of its pathway.

- L-Serine + indol → H2O + L-Tryptophan in the cytosol. L-Serine hydro-lyase (adding indoleglycerol-phosphate) (EC 4.2.1.20), no gene assigned.
- H+ + Pretyrosine → H2O + CO2 + L-Phenylalanine in the cytosol. L-Arogenate hydro-lyase (decarboxylating) (EC 4.2.1.51, 4.2.1.91), no gene assigned.
- Anthranilate + PRPP → PPi + N-5-phosphoribosyl-anthranilate in the cytosol. N-(5-Phospho-D-ribosyl)anthranilate:pyrophosphate (EC 2.4.2.18), no gene assigned.
- H2O + Phosphoenolpyruvate + D-Erythrose4-phosphate → Phosphate + H+ + DAHP in the cytosol. Phosphoenolpyruvate:D-erythrose-4-phosphate (EC 2.5.1.54, 4.1.2.15), no gene assigned.
- DAHP → Phosphate + H+ + 5-Dehydroquinate in the cytosol. 2-Dehydro-3-deoxy-D-arabino-heptonate 7-phosphate phosphate-lyase (EC 4.2.3.4, 4.6.1.3), no gene assigned.
- 5-Dehydroquinate → H2O + 3-Dehydroshikimate in the cytosol. 3-Dehydroquinate hydro-lyase (EC 4.2.1.10), no gene assigned.
- NADP + Shikimate ⇌ NADPH + H+ + 3-Dehydroshikimate in the cytosol. Shikimate:NADP+ 5-oxidoreductase (EC 1.1.1.25, 1.1.1.282), no gene assigned.
- Glyceraldehyde3-phosphate + indol → Indoleglycerol phosphate in the cytosol. (1S,2R)-1-C-(indol-3-yl)glycerol 3-phosphate (EC 4.1.2.8, 4.2.1.20), no gene assigned.
- ATP + Shikimate → ADP + 3-phosphoshikimate in the cytosol. ATP:shikimate 3-phosphotransferase (EC 2.7.1.71), no gene assigned.
- Phosphoenolpyruvate + 3-phosphoshikimate ⇌ Phosphate + H+ + 5-O--1-Carboxyvinyl-3-phosphoshikimate in the cytosol. Phosphoenolpyruvate:3-phosphoshikimate (EC 2.5.1.19), no gene assigned.
- 5-O--1-Carboxyvinyl-3-phosphoshikimate → Phosphate + H+ + Chorismate in the cytosol. 5-O-(1-Carboxyvinyl)-3-phosphoshikimate phosphate-lyase (EC 4.2.3.5), no gene assigned.
- Chorismate → Prephenate in the cytosol. Chorismate pyruvatemutase (EC 5.4.99.5), no gene assigned.
- H+ + Prephenate → H2O + CO2 + Phenylpyruvate in the cytosol. Prephenate hydro-lyase (decarboxylating) (EC 4.2.1.51, 4.2.1.91), no gene assigned.